# Cardiolipin Biosynthesis CL(a-13:0/i-21:0/a-15:0/a-25:0) (SMP0048196, PW049102)

Organism: Homo sapiens
Category: Disease

## Description
Cardiolipin (CL) is an important component of the inner mitochondrial membrane where it constitutes about 20% of the total lipid composition. It is essential for the optimal function of numerous enzymes that are involved in mitochondrial energy metabolism. (Wikipedia) Cardiolipin biosynthesis occurs mainly in the mitochondria, but there also exists an alternative synthesis route for CDP-diacylglycerol that takes place in the endoplasmic reticulum. This second route may supplement this pathway. All membrane-localized enzymes are coloured dark green in the image. First, dihydroxyacetone phosphate (or glycerone phosphate) from glycolysis is used by the cytosolic enzyme glycerol-3-phosphate dehydrogenase [NAD(+)] to synthesize sn-glycerol 3-phosphate. Second, the mitochondrial outer membrane enzyme glycerol-3-phosphate acyltransferase esterifies an acyl-group to the sn-1 position of sn-glycerol 3-phosphate to form 1-acyl-sn-glycerol 3-phosphate (lysophosphatidic acid or LPA). Third, the enzyme 1-acyl-sn-glycerol-3-phosphate acyltransferase converts LPA into phosphatidic acid (PA or 1,2-diacyl-sn-glycerol 3-phosphate) by esterifying an acyl-group to the sn-2 position of the glycerol backbone. PA is then transferred to the inner mitochondrial membrane to continue cardiolipin synthesis. Fourth, magnesium-dependent phosphatidate cytidylyltransferase catalyzes the conversion of PA into CDP-diacylglycerol. Fifth, CDP-diacylglycerol--glycerol-3-phosphate 3-phosphatidyltransferase synthesizes phosphatidylglycerophosphate (PGP). Sixth, phosphatidylglycerophosphatase and protein-tyrosine phosphatase dephosphorylates PGP to form phosphatidylglycerol (PG). Last, cardiolipin synthase catalyzes the synthesis of cardiolipin by transferring a phosphatidyl group from a second CDP-diacylglycerol to PG. It requires a divalent metal cation cofactor. Newly synthesized cardiolipins undergo remodeling, a process carried out by the enzyme tafazzin. A mutated tafazzin gene disrupts this post-synthetic remodeling and causes Barth syndrome (BTHS), an X-linked human disease (PMID: 16973164). BTHS patients seem to lack acyl specificity and consequently, many potential cardiolipin species can exist (PMID: 16226238).

## Proteins
Phosphatidate cytidylyltransferase 2 (CDS2, O95674); Cardiolipin synthase (CRLS1, Q9UJA2); CDP-diacylglycerol--glycerol-3-phosphate 3-phosphatidyltransferase, mitochondrial (PGS1, Q32NB8); Glycerol-3-phosphate acyltransferase 1, mitochondrial (GPAM, Q9HCL2); Glycerol-3-phosphate dehydrogenase [NAD(+)], cytoplasmic (GPD1, P21695); Phosphatidylglycerophosphatase and protein-tyrosine phosphatase 1 (PTPMT1, Q8WUK0); 1-acyl-sn-glycerol-3-phosphate acyltransferase epsilon (AGPAT5, Q9NUQ2)

## Metabolites
Anteisotridecanoyl-CoA; CDP-DG(a-13:0/i-21:0); CDP-DG(a-15:0/a-25:0); CL(a-13:0/i-21:0/a-15:0/a-25:0); Coenzyme A; Cytidine monophosphate; Cytidine triphosphate; Dihydroxyacetone phosphate; Glycerol 3-phosphate; Hydrogen Ion; Isoheneicosanoyl-CoA; LPA(a-13:0/0:0); NAD; NADH; PA(a-13:0/i-21:0); PG(a-13:0/i-21:0); PGP(a-13:0/i-21:0); Phosphate; Pyrophosphate; Water

## Reactions and transport
1. NADH + Dihydroxyacetone phosphate + Hydrogen Ion => NAD + Glycerol 3-phosphate; enzyme: Glycerol-3-phosphate dehydrogenase [NAD(+)], cytoplasmic (GPD1)
2. Anteisotridecanoyl-CoA + Glycerol 3-phosphate => Coenzyme A + LPA(a-13:0/0:0); enzyme: Glycerol-3-phosphate acyltransferase 1, mitochondrial (GPAM)
3. Isoheneicosanoyl-CoA + LPA(a-13:0/0:0) => Coenzyme A + PA(a-13:0/i-21:0); enzyme: 1-acyl-sn-glycerol-3-phosphate acyltransferase epsilon (AGPAT5)
4. Cytidine triphosphate + PA(a-13:0/i-21:0) => CDP-DG(a-13:0/i-21:0) + Pyrophosphate; enzyme: Phosphatidate cytidylyltransferase 2 (CDS2); EC 2.7.7.41
5. CDP-DG(a-13:0/i-21:0) + Glycerol 3-phosphate => Cytidine monophosphate + PGP(a-13:0/i-21:0); enzyme: CDP-diacylglycerol--glycerol-3-phosphate 3-phosphatidyltransferase, mitochondrial (PGS1); EC 2.7.8.5
6. PGP(a-13:0/i-21:0) + Water => PG(a-13:0/i-21:0) + Phosphate; enzyme: Phosphatidylglycerophosphatase and protein-tyrosine phosphatase 1 (PTPMT1)
7. CDP-DG(a-15:0/a-25:0) + PG(a-13:0/i-21:0) => Cytidine monophosphate + CL(a-13:0/i-21:0/a-15:0/a-25:0); enzyme: Cardiolipin synthase (CRLS1)

## Linked pathways
Glycolysis via Dihydroxyacetone phosphate

## References
PMID 16678169, PMID 21173190, PMID 22409430, PMID 18238778, PMID 16460752, PMID 24549054, PMID 7772607, PMID 14702039, PMID 17974005